protein (wtscott31/megasphaera-mjr8396c-gem): (S)-lactate fermentation to propanoate, acetate and hydrogen
Organism: an organism or community that the file does not name
15 reactions and 6 genes.

1. ATP:acetate phosphotransferase (rxn00225_c0), EC 2.7.2.1
   ATP + Acetate <=> ADP + Acetylphosphate  (cytosol)
   Genes: WP_038444274.1 or WP_038444394.1

2. acetyl-CoA:phosphate acetyltransferase (rxn00173_c0), EC 2.3.1.8
   Phosphate + Acetyl-CoA <=> CoA + Acetylphosphate  (cytosol)
   Genes: WP_038444392.1

3. (S)-Lactate:NAD+ oxidoreductase (rxn00499_c0), EC 1.1.1.27
   NAD + L-Lactate <=> H+ + Pyruvate + NADH  (cytosol)
   Genes: WP_003810784.1

4. Acetyl-CoA:formate C-acetyltransferase (rxn00157_c0), EC 2.3.1.54
   Pyruvate + CoA => Acetyl-CoA + Formate  (cytosol)
   Genes: WP_033499672.1

5. (S)-malate hydro-lyase (fumarate-forming) (rxn00799_c0), EC 4.2.1.2
   L-Malate <=> H2O + Fumarate  (cytosol)

6. fumarate reductase (rxn08527_c0), EC 1.3.5.1
   Fumarate + Menaquinol 8 => Succinate + Menaquinone 8  (cytosol)
   Genes: WP_038444315.1

7. fumarate reductase complex (i.e. FRD, involved in anaerobic respiration, repressed in aerobic respiration) (rxn09272_c0), EC 1.3.5.1
   Succinate + Ubiquinone-8 => Fumarate + Ubiquinol-8  (cytosol)
   Genes: WP_038444315.1

8. fumarate reductase (rxn08528_c0), EC 1.3.5.1
   Fumarate + 2-Demethylmenaquinol 8 => Succinate + 2-Demethylmenaquinone 8  (cytosol)
   Genes: WP_038444315.1

9. Succinic dehydrogenase (rxn09417_c0), EC 1.3.5.1
   Succinate + Ubiquinone-6 => Fumarate + Ubiquinol-6  (cytosol)
   Genes: WP_038444315.1

10. fumarate reductase (rxn10619_c0), EC 1.3.5.1
   Fumarate + Menaquinol6 => Succinate + Menaquinone6  (cytosol)
   Genes: WP_038444315.1

11. succinate dehydrogenase (menaquinol 7:0 proton) (rxn13706_c0), EC 1.3.5.1
   Fumarate [cytosol] + mql7 [extracellular space] <=> Succinate [cytosol] + Menaquinone 7 [extracellular space]
   Genes: WP_038444315.1

12. succinate dehydrogenase (methylmenaquinol 7: 0proton) (rxn13707_c0), EC 1.3.5.1
   Fumarate [cytosol] + methymenaquinol 7 [extracellular space] => Succinate [cytosol] + methylmenaquinone 7 [extracellular space]
   Genes: WP_038444315.1

13. ATP:propanoate phosphotransferase (rxn00985_c0), EC 2.7.2.15, 2.7.2.1
   ATP + Propionate <=> ADP + Propionyl phosphate  (cytosol)
   Genes: WP_038444274.1 or WP_038444394.1

14. 3-Mercaptolactate:NAD+ oxidoreductase (rxn02228_c0), EC 1.1.1.27
   NAD + 3-Mercaptolactate <=> H+ + NADH + Mercaptopyruvate  (cytosol)
   Genes: WP_003810784.1

15. propanoyl-CoA:formate C-propanoyltransferase (rxn04794_c0), EC 2.3.1.-, 2.3.1.54
   CoA + 2-Oxobutyrate => Formate + Propionyl-CoA  (cytosol)
   Genes: WP_033499672.1